Lactobacillus fermentum strain NCDC 400 (Tjmoutinho/Lactobacillus): Purine metabolism
Organism: Limosilactobacillus fermentum
44 reactions and 43 genes.
The model file names no subsystems; reactions are grouped by the subsystem or pathway that their identifiers have in BiGG, VMH, KEGG or MetaCyc, so a group may be only a fragment of its pathway.

1. ATP phosphohydrolase (protein-secreting), EC 3.6.1.15, 3.6.1.3, 3.6.1.5
   H2O + ATP → ADP + Phosphate + H+  (cytosol)
   Genes: 1613_._168_._peg_._1237 or 1613_._168_._peg_._1303

2. guanosine-3',5'-bis(diphosphate) 3'-diphosphohydrolase, EC 3.1.7.2
   H2O + Guanosine 3',5'-bis(diphosphate) → PPi + GDP  (cytosol)
   Genes: 1613_._168_._peg_._966

3. ATP:AMP phosphotransferase, EC 2.7.4.3
   ATP + AMP + H+ ⇌ 2 ADP  (cytosol)
   Genes: 1613_._168_._peg_._778

4. 2'-Deoxyguanosine 5'-triphosphate:oxydized-thioredoxin 2'-oxidoreductase, EC 1.17.4.2
   GTP + trdrd → H2O + dGTP + trdox  (cytosol)
   Genes: 1613_._168_._peg_._911

5. ATP:dGDP phosphotransferase, EC 2.7.4.6
   ATP + dGDP ⇌ ADP + dGTP  (cytosol)
   Genes: 1613_._168_._peg_._457

6. ATP:deoxyguanosine 5'-phosphotransferase, EC 2.7.1.113
   ATP + Deoxyguanosine ⇌ ADP + H+ + dGMP  (cytosol)
   Genes: ((1613_._168_._peg_._1330 or 1613_._168_._peg_._717) and (1613_._168_._peg_._1330 or 1613_._168_._peg_._717)) or (1613_._168_._peg_._1330 or 1613_._168_._peg_._717)

7. ATP:(d)GMP phosphotransferase, EC 2.7.4.12, 2.7.4.8
   ATP + H+ + dGMP ⇌ ADP + dGDP  (cytosol)
   Genes: 1613_._168_._peg_._2002 or 1613_._168_._peg_._2002

8. Adenosine ribohydrolase, EC 3.2.2.1, 3.2.2.7, 3.2.2.8
   H2O + Adenosine ⇌ D-Ribose + Adenine  (cytosol)
   Genes: 1613_._168_._peg_._541

9. Xanthosine ribohydrolase, EC 3.2.2.1, 3.2.2.8
   H2O + Xanthosine ⇌ D-Ribose + XAN  (cytosol)
   Genes: 1613_._168_._peg_._541

10. Inosine ribohydrolase, EC 3.2.2.1, 3.2.2.2, 3.2.2.8
   H2O + Inosine ⇌ D-Ribose + HYXN  (cytosol)
   Genes: 1613_._168_._peg_._541

11. Guanosine ribohydrolase, EC 3.2.2.1, 3.2.2.8
   H2O + Guanosine ⇌ D-Ribose + Guanine  (cytosol)
   Genes: 1613_._168_._peg_._541

12. GMP:diphosphate 5-phospho-alpha-D-ribosyltransferase, EC 2.4.2.22, 2.4.2.7, 2.4.2.8
   PRPP + Guanine → PPi + H+ + GMP  (cytosol)
   Genes: 1613_._168_._peg_._1281

13. inosine-5'-phosphate:NADP+ oxidoreductase (aminating), EC 1.6.6.8, 1.7.1.7
   NADPH + 2 H+ + GMP → NADP + NH3 + IMP  (cytosol)
   Genes: 1613_._168_._peg_._1684

14. IMP:L-aspartate ligase (GDP-forming), EC 6.3.4.4
   GTP + L-Aspartate + IMP → Phosphate + GDP + 2 H+ + Adenylosuccinate  (cytosol)
   Genes: 1613_._168_._peg_._1685

15. N6-(1,2-dicarboxyethyl)AMP AMP-lyase (fumarate-forming), EC 4.3.2.2
   Adenylosuccinate ⇌ AMP + Fumarate  (cytosol)
   Genes: 1613_._168_._peg_._634 or 1613_._168_._peg_._634

16. 1-(5'-Phosphoribosyl)-5-amino-4-(N-succinocarboxamide)-imidazole AMP-lyase, EC 4.3.2.2
   SAICAR ⇌ H+ + Fumarate + AICAR  (cytosol)
   Genes: 1613_._168_._peg_._634 or 1613_._168_._peg_._634

17. 10-Formyltetrahydrofolate:5'-phosphoribosyl-5-amino-4-imidazolecarboxamide formyltransferase, EC 2.1.2.3
   10-Formyltetrahydrofolate + AICAR ⇌ Tetrahydrofolate + FAICAR  (cytosol)
   Genes: 1613_._168_._peg_._624 and 1613_._168_._peg_._624

18. 10-Formyltetrahydrofolate:5'-phosphoribosylglycinamide formyltransferase, EC 2.1.2.2
   10-Formyltetrahydrofolate + GAR ⇌ H+ + Tetrahydrofolate + N-Formyl-GAR  (cytosol)
   Genes: 1613_._168_._peg_._625 or 1613_._168_._peg_._625

19. 5'-Phosphoribosylformylglycinamide:L-glutamine amido-ligase (ADP-forming), EC 6.3.5.3
   H2O + ATP + L-Glutamine + N-Formyl-GAR → ADP + Phosphate + L-Glutamate + H+ + 5'-Phosphoribosylformylglycinamidine  (cytosol)
   Genes: 1613_._168_._peg_._628 and 1613_._168_._peg_._629 and 1613_._168_._peg_._630

20. 2-(Formamido)-N1-(5-phosphoribosyl)acetamidine cyclo-ligase (ADP-forming), EC 6.3.3.1
   ATP + 5'-Phosphoribosylformylglycinamidine ⇌ ADP + Phosphate + H+ + AIR  (cytosol)
   Genes: 1613_._168_._peg_._626 or 1613_._168_._peg_._626

21. IMP 1,2-hydrolase (decyclizing), EC 2.1.2.3, 3.5.4.10
   H2O + IMP ⇌ FAICAR  (cytosol)
   Genes: 1613_._168_._peg_._624 and 1613_._168_._peg_._624

22. IMP:NAD+ oxidoreductase, EC 1.1.1.205
   H2O + NAD + IMP ⇌ NADH + H+ + XMP  (cytosol)
   Genes: 1613_._168_._peg_._1207

23. ATP:GMP phosphotransferase, EC 2.7.4.8
   ATP + H+ + GMP ⇌ ADP + GDP  (cytosol)
   Genes: 1613_._168_._peg_._2002 or 1613_._168_._peg_._2002

24. Guanine aminohydrolase, EC 3.5.4.3
   H2O + H+ + Guanine → NH3 + XAN  (cytosol)
   Genes: 1613_._168_._peg_._1488

25. XMP:pyrophosphate phosphoribosyltransferase, EC 2.4.2.22, 2.4.2.8
   PRPP + XAN → PPi + H+ + XMP  (cytosol)
   Genes: 1613_._168_._peg_._1281 or 1613_._168_._peg_._1203

26. IMP:diphosphate phospho-D-ribosyltransferase, EC 2.4.2.8
   PRPP + HYXN → PPi + H+ + IMP  (cytosol)
   Genes: 1613_._168_._peg_._1281

27. AMP:diphosphate phospho-D-ribosyltransferase, EC 2.4.2.7, 2.4.2.8
   PRPP + Adenine → PPi + AMP + H+  (cytosol)
   Genes: 1613_._168_._peg_._216 or 1613_._168_._peg_._796 or 1613_._168_._peg_._87

28. 5-phosphoribosylamine:diphosphate phospho-alpha-D-ribosyltransferase (glutamate-amidating), EC 2.4.2.14
   H2O + L-Glutamine + PRPP → PPi + L-Glutamate + H+ + 5-Phosphoribosylamine  (cytosol)
   Genes: 1613_._168_._peg_._627

29. 5-Phospho-D-ribosylamine:glycine ligase (ADP-forming), EC 6.3.4.13
   ATP + Glycine + 5-Phosphoribosylamine → ADP + Phosphate + H+ + GAR  (cytosol)
   Genes: 1613_._168_._peg_._623

30. ATP:GDP phosphotransferase, EC 2.7.4.6
   ATP + GDP ⇌ ADP + GTP  (cytosol)
   Genes: 1613_._168_._peg_._457

31. 1-(5-Phosphoribosyl)-5-amino-4-carboxyimidazole:L-aspartate ligase (ADP-forming), EC 6.3.2.6
   ATP + L-Aspartate + 5'-Phosphoribosyl-4-carboxy-5-aminoimidazole → ADP + Phosphate + H+ + SAICAR  (cytosol)
   Genes: 1613_._168_._peg_._631 or 1613_._168_._peg_._626

32. ATP:IDP phosphotransferase, EC 2.7.4.6
   ATP + IDP ⇌ ADP + ITP  (cytosol)
   Genes: 1613_._168_._peg_._457

33. ADPribose ribophosphohydrolase, EC 3.6.1.-, 3.6.1.13, 3.6.1.21
   H2O + ADPribose → AMP + 2 H+ + ribose-5-phosphate  (cytosol)
   Genes: 1613_._168_._peg_._1002 or 1613_._168_._peg_._259

34. ATP:deoxyadenosine 5'-phosphotransferase, EC 2.7.1.76
   ATP + Deoxyadenosine ⇌ ADP + H+ + dAMP  (cytosol)
   Genes: (1613_._168_._peg_._1330 or 1613_._168_._peg_._717) and (1613_._168_._peg_._1330 or 1613_._168_._peg_._717)

35. ATP:dAMP phosphotransferase, EC 2.7.4.11, 2.7.4.3
   ATP + H+ + dAMP ⇌ ADP + dADP  (cytosol)
   Genes: 1613_._168_._peg_._778

36. ATP:dADP phosphotransferase, EC 2.7.4.6
   ATP + dADP ⇌ ADP + dATP  (cytosol)
   Genes: 1613_._168_._peg_._457

37. 2'-Deoxyadenosine 5'-diphosphate:oxidized-thioredoxin 2'-oxidoreductase, EC 1.17.4.1
   ADP + trdrd → H2O + dADP + trdox  (cytosol)
   Genes: (1613_._168_._peg_._1579 or 1613_._168_._peg_._835) and (1613_._168_._peg_._431 or 1613_._168_._peg_._837 or 1613_._168_._peg_._838) and (1613_._168_._peg_._432 or 1613_._168_._peg_._836)

38. ATP:GTP 3'-diphosphotransferase, EC 2.7.6.5
   ATP + GTP ⇌ AMP + 2 H+ + Guanosine 5'-triphosphate,3'-diphosphate  (cytosol)
   Genes: 1613_._168_._peg_._966 or (1613_._168_._peg_._1828 or 1613_._168_._peg_._234)

39. ATP:adenosine 5'-phosphotransferase, EC 2.7.1.20, 2.7.1.74
   ATP + Adenosine ⇌ ADP + AMP + H+  (cytosol)
   Genes: 1613_._168_._peg_._687

40. 2'-Deoxyguanosine 5'-diphosphate:oxidized-thioredoxin 2'-oxidoreductase, EC 1.17.4.1
   GDP + trdrd → H2O + dGDP + trdox  (cytosol)
   Genes: (1613_._168_._peg_._1579 or 1613_._168_._peg_._835) and (1613_._168_._peg_._431 or 1613_._168_._peg_._837 or 1613_._168_._peg_._838) and (1613_._168_._peg_._432 or 1613_._168_._peg_._836)

41. ATP:carbamate phosphotransferase, EC 2.7.2.2
   ATP + CO2 + NH3 ⇌ ADP + 2 H+ + Carbamoylphosphate  (cytosol)
   Genes: 1613_._168_._peg_._1436

42. 5-Hydroxyisourate amidohydrolase, EC 3.5.2.17
   H2O + 5-Hydroxyisourate → H+ + 5-Hydroxy-2-oxo-4-ureido-2,5-dihydro-1H-imidazole-5-carboxylate  (cytosol)
   Genes: 1613_._168_._peg_._1031

43. rxn04457
   5-Hydroxy-2-oxo-4-ureido-2,5-dihydro-1H-imidazole-5-carboxylate → CO2 + (R)-Allantoin  (cytosol)

44. 2'-Deoxyadenosine 5'-triphosphate:oxydized-thioredoxin 2'-oxidoreductase, EC 1.17.4.2
   ATP + trdrd → H2O + dATP + trdox  (cytosol)
   Genes: 1613_._168_._peg_._911

Genes: 1613_._168_._peg_._1281, 1613_._168_._peg_._1237, 1613_._168_._peg_._1303, 1613_._168_._peg_._634, 1613_._168_._peg_._966, 1613_._168_._peg_._1684, 1613_._168_._peg_._778, 1613_._168_._peg_._911, 1613_._168_._peg_._1330, 1613_._168_._peg_._717, 1613_._168_._peg_._541, 1613_._168_._peg_._216, 1613_._168_._peg_._796, 1613_._168_._peg_._87, 1613_._168_._peg_._627, 1613_._168_._peg_._457, 1613_._168_._peg_._1685, 1613_._168_._peg_._2002, 1613_._168_._peg_._631, 1613_._168_._peg_._626, 1613_._168_._peg_._1203, 1613_._168_._peg_._624, 1613_._168_._peg_._1002, 1613_._168_._peg_._259, 1613_._168_._peg_._623, 1613_._168_._peg_._1579, 1613_._168_._peg_._835, 1613_._168_._peg_._431, 1613_._168_._peg_._837, 1613_._168_._peg_._838, 1613_._168_._peg_._432, 1613_._168_._peg_._836, 1613_._168_._peg_._1828, 1613_._168_._peg_._234, 1613_._168_._peg_._1207, 1613_._168_._peg_._628, 1613_._168_._peg_._629, 1613_._168_._peg_._630, 1613_._168_._peg_._687, 1613_._168_._peg_._1436, 1613_._168_._peg_._1031, 1613_._168_._peg_._1488, 1613_._168_._peg_._625